Phenylalanine metabolism in Staphylococcus aureus subsp aureus 21189
Subsystem of AGORA2 Staphylococcus aureus subsp aureus 21189, a genome-scale metabolic model of Staphylococcus aureus subsp aureus 21189, version 2.01. It holds 11 reactions and 12 genes.

reaction | equation | compartment | EC | gene rule | PMID
DDPA: 3-deoxy-D-arabino-heptulosonate 7-phosphate synthetase | D-Erythrose 4-phosphate + H2O + Phosphoenolpyruvate => 2-Dehydro-3-deoxy-D-arabino-heptonate 7-phosphate + phosphate | cytosol | 4.1.2.15 | unknown gene and SA21189_RS12695 and unknown gene | -
DHQS: 3-dehydroquinate synthase | 2-Dehydro-3-deoxy-D-arabino-heptonate 7-phosphate => 3-Dehydroquinate + phosphate | cytosol | 4.2.3.4 | SA21189_RS17150 | -
DHQTi: 3-dehydroquinate dehydratase, irreversible | 3-Dehydroquinate => 3-Dehydroshikimate + H2O | cytosol | 4.2.1.10 | SA21189_RS14025 | -
SHK3Dr: shikimate dehydrogenase | 3-Dehydroshikimate + H+ + NADPH <=> NADP+ + Shikimate | cytosol | 1.1.1.25 | SA21189_RS11300 | -
SHKK: shikimate kinase | ATP + Shikimate => ADP + H+ + Shikimate 5-phosphate | cytosol | 2.7.1.71 | 904725.3.1390_1.peg | -
PSCVT: 3-phosphoshikimate 1-carboxyvinyltransferase | Phosphoenolpyruvate + Shikimate 5-phosphate <=> 5-O-(1-Carboxyvinyl)-3-phosphoshikimate + phosphate | cytosol | 2.5.1.19 | 904725.3.2625_6.peg | -
CHORS: chorismate synthase | 5-O-(1-Carboxyvinyl)-3-phosphoshikimate => chorismate + phosphate | cytosol | 4.2.3.5 | 904725.3.2627_9.peg | -
CHORM: chorismate mutase | chorismate => Prephenate | cytosol | 5.4.99.5 | 904725.3.1731_10.peg | -
LARGNAT: L-arogenate:2-oxoglutarate aminotransferase | L-Arogenate + Oxaloacetate <=> L-aspartate + Prephenate | cytosol | 2.6.1.57 | 904725.3.1247_21.peg or 904725.3.1322_17.peg or 904725.3.287_21.peg | -
PPNDH: prephenate dehydratase | H+ + Prephenate => CO2 + H2O + keto-phenylpyruvate | cytosol | 4.2.1.51 | 904725.3.1226_13.peg | -
PHETA1: Phenylalanine Transaminase | 2-Oxoglutarate + L-phenylalanine <=> L-glutamate + keto-phenylpyruvate | cytosol | 2.6.1.1, 2.6.1.42, 2.6.1.5, 2.6.1.57, 2.6.1.58, 2.6.1.9 | 904725.3.1247_21.peg or 904725.3.1322_17.peg or 904725.3.287_21.peg | -

Genes: 904725.3.1731_10.peg, 904725.3.2627_9.peg, SA21189_RS12695, SA21189_RS17150, SA21189_RS14025, 904725.3.1247_21.peg, 904725.3.1322_17.peg, 904725.3.287_21.peg, 904725.3.1226_13.peg, 904725.3.2625_6.peg, SA21189_RS11300, 904725.3.1390_1.peg